Flagellar assembly - Rahnella aquatilis HX2
KEGG pathway raa02040
Organism: Rahnella aquatilis HX2 (Prokaryotes > Bacteria > Enterobacteria > Rahnella)
Derived from the reference map by orthology, which does not show that the pathway is active here.
Class: Cellular Processes > Cell motility

Genes
fliE (Q7S_12585): flagellar hook-basal body protein FliE [K02408]
fliF (Q7S_12590): flagellar MS-ring protein [K02409]
fliG (Q7S_12595): flagellar motor switch protein G [K02410]
Q7S_12600: flagellar assembly protein FliH/type III secretion system HrpE [K02411]
fliI (Q7S_12605): flagellum-specific ATP synthase [K02412; EC 7.4.2.8]
fliJ (Q7S_12610): flagellar biosynthesis chaperone [K02413]
Q7S_12615: flagellar hook-length control protein-like protein [K02414]
fliL (Q7S_12620): flagellar basal body-associated protein FliL [K02415]
fliM (Q7S_12625): flagellar motor switch protein FliM [K02416]
fliN (Q7S_12630): flagellar motor switch protein FliN [K02417]
Q7S_12635: flagellar biosynthetic protein FliO [K02418]
fliP (Q7S_12640): flagellar biosynthesis protein FliP [K02419]
Q7S_12645: flagellar biosynthetic protein FliQ [K02420]
fliR (Q7S_12650): flagellar biosynthesis protein FliR [K02421]
Q7S_09000: flagellar protein FlhE [K03516]
flhA (Q7S_08995): flagellar biosynthesis protein FlhA [K02400]
flhB (Q7S_08990): flagellar biosynthesis protein FlhB [K02401]
Q7S_09030: flagella basal body P-ring formation protein FlgA [K02386]
flgB (Q7S_09035): flagellar basal body rod protein FlgB [K02387]
flgC (Q7S_09040): flagellar basal body rod protein FlgC [K02388]
flgD (Q7S_09045): flagellar basal body rod modification protein [K02389]
flgE (Q7S_09050): flagellar hook protein FlgE [K02390]
Q7S_09055: flagellar basal-body rod protein FlgF [K02391]
flgG (Q7S_09060): flagellar basal body rod protein FlgG [K02392]
flgH (Q7S_09065): flagellar basal body L-ring protein [K02393]
flgI (Q7S_09070): flagellar basal body P-ring protein [K02394]
flgJ (Q7S_09075): flagellar rod assembly protein/muramidase FlgJ [K02395]
flgK (Q7S_09080): flagellar hook-associated protein FlgK [K02396]
flgL (Q7S_09085): flagellar hook-associated protein FlgL [K02397]
Q7S_12500: flagellin domain-containing protein [K02406]
fliD (Q7S_12505): flagellar capping protein [K02407]
fliS (Q7S_12510): flagellar protein FliS [K02422]
Q7S_12515: flagellar biosynthesis protein FliT [K02423]
Q7S_08660: flagellar motor protein MotA [K02556]
motB (Q7S_08665): flagellar motor protein MotB [K02557]
Q7S_09025: anti-sigma28 factor FlgM [K02398]
Q7S_09020: FlgN family protein [K02399]
Q7S_12480: cystine transporter subunit [K02424]
Q7S_12490: flagella biosynthesis protein FliZ [K02425]
Q7S_02775: RNA polymerase sigma factor RpoD [K03086]
Q7S_08650: transcriptional activator FlhD [K02403]
Q7S_08655: transcriptional activator FlhC [K02402]
Q7S_20240: RNA polymerase factor sigma-54 [K03092]
fliA (Q7S_12495): flagellar biosynthesis sigma factor [K02405]
